One subsystem of iRJ1321_auto (svooss/iSO1949_N_oceanica-GEM), a genome-scale metabolic model of an organism or community that the file does not name: 17 reactions and 21 genes.

1. enoyl-coa hydratase, EC 4.2.1.17
   Water + 2-Methylbut-2-enoyl-CoA <-> (2S,3S)-3-Hydroxy-2-methylbutanoyl-CoA  (cytoplasm)
   Genes: Naga_100220g12 or Naga_100034g21 or Naga_100466g3 or Naga_100113g7 or Naga_100196g7 or Naga_100268g10 or Naga_100001g38 or Naga_100006g36 or Naga_100006g32

2. enoyl-coa hydratase, EC 4.2.1.17
   Water + 2-Methylbut-2-enoyl-CoA <-> (2S,3S)-3-Hydroxy-2-methylbutanoyl-CoA  (chloroplast)
   Genes: Naga_100220g12 or Naga_100034g21 or Naga_100466g3 or Naga_100113g7 or Naga_100196g7 or Naga_100268g10 or Naga_100001g38 or Naga_100006g36 or Naga_100006g32

3. enoyl-coa hydratase, EC 4.2.1.17
   Water + 2-Methylbut-2-enoyl-CoA <-> (2S,3S)-3-Hydroxy-2-methylbutanoyl-CoA  (mitochondrion)
   Genes: Naga_100220g12 or Naga_100034g21 or Naga_100466g3 or Naga_100113g7 or Naga_100196g7 or Naga_100268g10 or Naga_100001g38 or Naga_100006g36 or Naga_100006g32

4. isovaleryl-CoA dehydrogenase, EC 1.3.8.4
   3-Methylbutanoyl-CoA + Electron-transfer flavoprotein -> 3-Methylbut-2-enoyl-CoA + Reduced electron-transfer flavoprotein  (mitochondrion)
   Genes: Naga_100707g2

5. enoyl-coa hydratase, EC 4.2.1.17
   Water + 2-Methylprop-2-enoyl-CoA -> (S)-3-Hydroxyisobutyryl-CoA  (cytoplasm)
   Genes: Naga_100220g12 or Naga_100034g21 or Naga_100466g3 or Naga_100113g7 or Naga_100196g7 or Naga_100268g10 or Naga_100001g38 or Naga_100006g36 or Naga_100006g32

6. enoyl-coa hydratase, EC 4.2.1.17
   Water + 2-Methylprop-2-enoyl-CoA -> (S)-3-Hydroxyisobutyryl-CoA  (chloroplast)
   Genes: Naga_100220g12 or Naga_100034g21 or Naga_100466g3 or Naga_100113g7 or Naga_100196g7 or Naga_100268g10 or Naga_100001g38 or Naga_100006g36 or Naga_100006g32

7. enoyl-coa hydratase, EC 4.2.1.17
   Water + 2-Methylprop-2-enoyl-CoA -> (S)-3-Hydroxyisobutyryl-CoA  (mitochondrion)
   Genes: Naga_100220g12 or Naga_100034g21 or Naga_100466g3 or Naga_100113g7 or Naga_100196g7 or Naga_100268g10 or Naga_100001g38 or Naga_100006g36 or Naga_100006g32

8. fatty acid elongase, EC 2.3.1.199
   Proton + Malonyl coenzyme A + Hexadecanoyl-CoA -> Carbon dioxide + Coenzyme A + 3-Oxooctadecanoyl-CoA  (cytoplasm)
   Genes: Naga_100003g8

9. very-long-chain 3-oxoacyl-CoA reductase, EC 1.1.1.330
   Proton + Reduced nicotinamide adenine dinucleotide phosphate + 3-Oxooctadecanoyl-CoA <-> Nicotinamide adenine dinucleotide phosphate + 3-Hydroxystearoyl-CoA  (cytoplasm)
   Genes: Naga_100044g17 or Naga_100004g168 or Naga_100005g68 or Naga_101811g1 or Naga_102303g1 or Naga_102381g1 or Naga_102909g1 or Naga_103117g1

10. very-long-chain (3R)-3-hydroxyacyl-[acyl-carrier protein] dehydratase, EC 4.2.1.134
   3-Hydroxystearoyl-CoA <-> Water + (2E)-Octadecenoyl-CoA  (cytoplasm)
   Genes: Naga_100091g10

11. fatty acid elongase, EC 2.3.1.199
   Proton + gamma-Linolenoyl-CoA + Malonyl coenzyme A -> Carbon dioxide + Coenzyme A + 3-oxo-eicosatrienoyl-CoA  (cytoplasm)
   Genes: Naga_100003g8

12. very-long-chain 3-oxoacyl-CoA reductase, EC 1.1.1.330
   Proton + Reduced nicotinamide adenine dinucleotide phosphate + 3-oxo-eicosatrienoyl-CoA <-> Nicotinamide adenine dinucleotide phosphate + c203(6)hcoa  (cytoplasm)
   Genes: Naga_100044g17 or Naga_100004g168 or Naga_100005g68 or Naga_101811g1 or Naga_102303g1 or Naga_102381g1 or Naga_102909g1 or Naga_103117g1

13. very-long-chain (3R)-3-hydroxyacyl-[acyl-carrier protein] dehydratase, EC 4.2.1.134
   c203(6)hcoa <-> Water + c203(6)dcoa  (cytoplasm)
   Genes: Naga_100091g10

14. very-long-chain enoyl-CoA reductase, EC 1.3.1.93
   Proton + Reduced nicotinamide adenine dinucleotide phosphate + c203(6)dcoa <-> Nicotinamide adenine dinucleotide phosphate + 8,11,14-Icosatrienoyl-CoA  (cytoplasm)
   Genes: Naga_100172g8

15. very-long-chain 3-oxoacyl-CoA reductase, EC 1.1.1.330
   Proton + Reduced nicotinamide adenine dinucleotide phosphate + c204(3)ocoa <-> Nicotinamide adenine dinucleotide phosphate + c204(3)hcoa  (cytoplasm)
   Genes: Naga_100044g17 or Naga_100004g168 or Naga_100005g68 or Naga_101811g1 or Naga_102303g1 or Naga_102381g1 or Naga_102909g1 or Naga_103117g1

16. very-long-chain (3R)-3-hydroxyacyl-[acyl-carrier protein] dehydratase, EC 4.2.1.134
   c204(3)hcoa <-> Water + c204(3)dcoa  (cytoplasm)
   Genes: Naga_100091g10

17. very-long-chain enoyl-CoA reductase, EC 1.3.1.93
   Proton + Reduced nicotinamide adenine dinucleotide phosphate + c204(3)dcoa <-> Nicotinamide adenine dinucleotide phosphate + (8Z,11Z,14Z,17Z)-Icosatetraenoyl-CoA (n-c20:4)  (cytoplasm)
   Genes: Naga_100172g8

Subsystem: Lipid Metabolism: Fatty acid elongation